m9-EX_glc__D_e10.0-EX_o2_e0.0Context_Model (extrevaro/e-merlin): Lipopolysaccharide Biosynthesis / Recycling
Organism: Escherichia coli str. K-12 substr. MG1655
44 reactions and 44 genes.
The model file names no subsystems; reactions are grouped by the subsystem or pathway that their identifiers have in BiGG, VMH, KEGG or MetaCyc, so a group may be only a fragment of its pathway.

- Undecaprenyl-diphospho N-acetylglucosamine-N-acetylmannosaminuronate-N-acetamido-4,6-dideoxy-D-galactose [cytosol] => Undecaprenyl-diphospho N-acetylglucosamine-N-acetylmannosaminuronate-N-acetamido-4,6-dideoxy-D-galactose [periplasm]. Enterobacterial common antigen transferase (flippase, cytoplasm to periplasm), encoded by wzxE.
- D-Arabinose 5-phosphate + H2O + Phosphoenolpyruvate => 3-Deoxy-D-manno-octulosonate 8-phosphate + Phosphate in the cytosol. 3-deoxy -D-manno-octulosonic -acid 8-phosphate synthase (EC 2.5.1.55), encoded by kdsA.
- H2O + 3-Deoxy-D-manno-octulosonate 8-phosphate => 3-Deoxy-D-manno-2-octulosonate + Phosphate in the cytosol. 3-deoxy-manno-octulosonate-8-phosphatase (EC 3.1.3.45), encoded by kdsC.
- CTP C9H12N3O14P3 + 3-Deoxy-D-manno-2-octulosonate => CMP-3-deoxy-D-manno-octulosonate + Diphosphate in the cytosol. 3-deoxy-manno-octulosonate cytidylyltransferase (EC 2.7.7.38), encoded by kdsB.
- CMP-3-deoxy-D-manno-octulosonate + 2,3,2'3'-Tetrakis(beta-hydroxymyristoyl)-D-glucosaminyl-1,6-beta-D-glucosamine 1,4'-bisphosphate => CMP C9H12N3O8P + H+ + KDO-lipid IV(A) in the cytosol. 3-deoxy-D-manno-octulosonic acid transferase (EC 2.4.99.12), encoded by waaA.
- CMP-3-deoxy-D-manno-octulosonate + KDO-lipid IV(A) => CMP C9H12N3O8P + H+ + KDO(2)-lipid IV(A) in the cytosol. 3-deoxy-D-manno-octulosonic acid transferase (EC 2.4.99.13), encoded by waaA.
- Dodecanoyl-ACP (n-C12:0ACP) + KDO(2)-lipid IV(A) => Acyl carrier protein + KDO(2)-lipid IV(A) with laurate in the cytosol. Endotoxin Synthesis (lauroyl transferase) (EC 2.3.1.241), encoded by lpxL.
- (R)-3-Hydroxytetradecanoyl-[acyl-carrier protein] + UDP-N-acetyl-D-glucosamine <=> Acyl carrier protein + UDP-3-O-(3-hydroxytetradecanoyl)-N-acetylglucosamine in the cytosol. UDP-N-acetylglucosamine acyltransferase (EC 2.3.1.129), encoded by lpxA and acpP.
- H2O + UDP-3-O-(3-hydroxytetradecanoyl)-N-acetylglucosamine => Acetate + UDP-3-O-(3-hydroxytetradecanoyl)-D-glucosamine in the cytosol. UDP-3-O-acetylglucosamine deacetylase (EC 3.5.1.108), encoded by lpxC.
- (R)-3-Hydroxytetradecanoyl-[acyl-carrier protein] + UDP-3-O-(3-hydroxytetradecanoyl)-D-glucosamine => Acyl carrier protein + H+ + UDP-2,3-bis(3-hydroxytetradecanoyl)glucosamine in the cytosol. UDP-3-O-(3-hydroxymyristoyl)glucosamine acyltransferase (EC 2.3.1.191), encoded by lpxD.
- 2,3-Bis(3-hydroxytetradecanoyl)-beta-D-glucosaminyl 1-phosphate + UDP-2,3-bis(3-hydroxytetradecanoyl)glucosamine => H+ + Lipid A Disaccharide + UDP C9H11N2O12P2 in the cytosol. Lipid A disaccaride synthase (EC 2.4.1.182), encoded by lpxB.
- ATP C10H12N5O13P3 + Lipid A Disaccharide => ADP C10H12N5O10P2 + H+ + 2,3,2'3'-Tetrakis(beta-hydroxymyristoyl)-D-glucosaminyl-1,6-beta-D-glucosamine 1,4'-bisphosphate in the cytosol. Tetraacyldisaccharide 4'kinase (EC 2.7.1.130), encoded by lpxK.
- H2O + UDP-2,3-bis(3-hydroxytetradecanoyl)glucosamine => 2 H+ + 2,3-Bis(3-hydroxytetradecanoyl)-beta-D-glucosaminyl 1-phosphate + UMP C9H11N2O9P in the cytosol. UDP-sugar hydrolase (EC 3.6.1.54), encoded by lpxH.
- KDO(2)-lipid IV(A) with laurate + Myristoyl-ACP (n-C14:0ACP) => Acyl carrier protein + KDO(2)-lipid (A) in the cytosol. Endotoxin Synthesis (myristoyl transferase) (EC 2.3.1.243), encoded by lpxM.
- ADP-L-glycero-D-manno-heptose + KDO(2)-lipid (A) => ADP C10H12N5O10P2 + H+ + Heptosyl-kdo2-lipidA in the cytosol. Heptosyltransferase I (LPS core synthesis) (EC 2.4), encoded by waaC.
- ADP-L-glycero-D-manno-heptose + Heptosyl-kdo2-lipidA => ADP C10H12N5O10P2 + H+ + Heptosyl-heptosyl-kdo2-lipidA in the cytosol. Heptosyltransferase II (LPS core synthesis) (EC 2), encoded by waaF.
- ATP C10H12N5O13P3 + Heptosyl-heptosyl-kdo2-lipidA => ADP C10H12N5O10P2 + H+ + Phospho-heptosyl-heptosyl-kdo2-lipidA in the cytosol. LPS heptose kinase I (LPS core synthesis), encoded by waaP.
- ADP-L-glycero-D-manno-heptose + Phospho-heptosyl-heptosyl-kdo2-lipidA => ADP C10H12N5O10P2 + H+ + Heptosyl-phospho-heptosyl-heptosyl-kdo2-lipidA in the cytosol. Heptosyltransferase III (LPS core synthesis), encoded by waaQ.
- ATP C10H12N5O13P3 + Heptosyl-phospho-heptosyl-heptosyl-kdo2-lipidA => ADP C10H12N5O10P2 + H+ + Phospho-heptosyl-phospho-heptosyl-heptosyl-kdo2-lipidA in the cytosol. LPS heptose kinase II (LPS core synthesis), encoded by waaY.
- CMP-3-deoxy-D-manno-octulosonate + Phospho-heptosyl-phospho-heptosyl-heptosyl-kdo2-lipidA => CMP C9H12N3O8P + H+ + Kdo-phospho-heptosyl-phospho-heptosyl-heptosyl-kdo2-lipidA in the cytosol. 3-deoxy-D-manno-octulosonic acid transferase III (LPS core biosynthesis), encoded by waaZ.
- DTDP-L-rhamnose + Kdo-phospho-heptosyl-phospho-heptosyl-heptosyl-kdo2-lipidA => DTDP C10H13N2O11P2 + H+ + Inner core oligosaccharide lipid A (E coli) in the cytosol. Rhamnosyltransferase I (LPS core biosynthesis), encoded by waaS.
- Inner core oligosaccharide lipid A (E coli) + UDPglucose => Glucosyl-inner core oligosaccharide lipid A + H+ + UDP C9H11N2O12P2 in the cytosol. Glucosyltransferase I (LPS core synthesis), encoded by waaG.
- Glucosyl-inner core oligosaccharide lipid A + UDPglucose => Galactosyl-glucosyl-inner core oligosaccharide lipid A + H+ + UDP C9H11N2O12P2 in the cytosol. Galactosyltransferase I (LPS core synthesis), encoded by waaB.
- Galactosyl-glucosyl-inner core oligosaccharide lipid A + UDPglucose => Glucosyl-galactosyl-glucosyl-inner core oligosaccharide lipid A + H+ + UDP C9H11N2O12P2 in the cytosol. Glucosyltransferase II (LPS core synthesis), encoded by waaO.
- Glucosyl-galactosyl-glucosyl-inner core oligosaccharide lipid A + UDPglucose => Glucosyl-glucosyl-galactosyl-glucosyl-inner core oligosaccharide lipid A + H+ + UDP C9H11N2O12P2 in the cytosol. Glucosyltransferase III (LPS core synthesis), encoded by waaJ.
- ADP-L-glycero-D-manno-heptose + Glucosyl-glucosyl-galactosyl-glucosyl-inner core oligosaccharide lipid A => ADP C10H12N5O10P2 + Core oligosaccharide lipid A + H+ in the cytosol. Heptosyltransferase IV (LPS core synthesis) (EC 2.4.1.56), encoded by waaU.
- ATP C10H12N5O13P3 [cytosol] + Core oligosaccharide lipid A [cytosol] + H2O [cytosol] => ADP C10H12N5O10P2 [cytosol] + Core oligosaccharide lipid A [periplasm] + H+ [cytosol] + Phosphate [cytosol]. Core oligosaccharide lipid A transport via ABC system (periplasm), encoded by msbA.
- ATP C10H12N5O13P3 [cytosol] + Core oligosaccharide lipid A [periplasm] + H2O [cytosol] => ADP C10H12N5O10P2 [cytosol] + Core oligosaccharide lipid A [extracellular space] + H+ [cytosol] + Phosphate [cytosol]. Core oligosaccharide lipid A transport via ABC system (periplasm to extracellular), encoded by lptC and lptA and lptB and lptF and lptG.
- Core oligosaccharide lipid A + H+ + Hexadecanoate (n-C16:0) => H2O + Hepta-acylated core oligosaccharide lipid A (E. coli) in the extracellular space. Core oligosaccharide lipid A:hexadecanoate transferase (n-C16:0) (extracellular membrane), encoded by pagP.
- ATP C10H12N5O13P3 [cytosol] + H2O [cytosol] + KDO(2)-lipid (A) [cytosol] => ADP C10H12N5O10P2 [cytosol] + H+ [cytosol] + KDO(2)-lipid (A) [periplasm] + Phosphate [cytosol]. Lipid A transport via ABC system (periplasm), encoded by msbA.
- KDO(2)-lipid (A) + Phosphatidylethanolamine (dihexadec-9enoyl, n-C16:1) => 1,2-Diacyl-sn-glycerol (dihexadec-9-enoyl, n-C16:1) + Phosphoethanolamine KDO(2)-lipid (A) in the periplasm. Phosphoethanolamine transferase (c-C16:1), encoded by eptB.
- KDO(2)-lipid (A) + Phosphatidylethanolamine (dioctadec-11-enoyl, n-C18:1) => 1,2-Diacyl-sn-glycerol (dioctadec-11-enoyl, n-C18:1) + Phosphoethanolamine KDO(2)-lipid (A) in the periplasm. Phosphoethanolamine transferase (c-C16:1), encoded by eptB.
- Cis-hexadec-9-enoyl-[acyl-carrier protein] (n-C16:1) + KDO(2)-lipid IV(A) => Acyl carrier protein + KDO(2)-lipid IV(A) with palmitoleoyl in the cytosol. Endotoxin Synthesis (palmitoleoyl ACP), encoded by lpxP.
- ATP C10H12N5O13P3 [cytosol] + H2O [cytosol] + Cold adapted KDO(2)-lipid (A) [cytosol] => ADP C10H12N5O10P2 [cytosol] + H+ [cytosol] + Cold adapted KDO(2)-lipid (A) [periplasm] + Phosphate [cytosol]. Lipid (cold) A transport via ABC system (periplasm), encoded by msbA.
- H+ + Hexadecanoate (n-C16:0) + KDO(2)-lipid (A) => H2O + Hepta-acylated KDO(2)-lipid (A) in the extracellular space. Lipid A:hexadecanoate transferase (n-C16:0) (extracellular membrane), encoded by pagP.
- O16 antigen undecaprenyl diphosphate [cytosol] => O16 antigen undecaprenyl diphosphate [periplasm]. O16 antigen (flippase, cytoplasm to periplasm), encoded by rfbX.
- O-acetyl-rhamanosyl-N-acetylglucosamyl-undecaprenyl diphosphate + UDPglucose => Glucosyl-O-acetyl-rhamanosyl-N-acetylglucosamyl-undecaprenyl diphosphate + H+ + UDP C9H11N2O12P2 in the cytosol. Glucosyltransferase I (LPS O16 antigen biosynthesis), encoded by wbbK.
- Glucosyl-O-acetyl-rhamanosyl-N-acetylglucosamyl-undecaprenyl diphosphate + UDP-D-galacto-1,4-furanose => Galactofuranosyl-glucosyl-O-acetyl-rhamanosyl-N-acetylglucosamyl-undecaprenyl diphosphate + H+ + UDP C9H11N2O12P2 in the cytosol. Galactofuranosyltransferase (LPS O16 antigen biosynthesis), encoded by wbbI.
- Sedoheptulose 7-phosphate => D-Glycero-D-manno-heptose 7-phosphate in the cytosol. Sedoheptulose 7-phosphate isomerase (EC 5.3.1.28), encoded by gmhA.
- ATP C10H12N5O13P3 + D-Glycero-D-manno-heptose 7-phosphate => ADP C10H12N5O10P2 + D-Glycero-D-manno-heptose 1,7-bisphosphate + H+ in the cytosol. D-glycero-D-manno-heptose 7-phosphate kinase, encoded by hldE.
- D-Glycero-D-manno-heptose 1,7-bisphosphate + H2O => D-Glycero-D-manno-heptose 1-phosphate + Phosphate in the cytosol. D-glycero-D-manno-heptose 1,7-bisphosphate phosphatase, encoded by gmhB.
- ATP C10H12N5O13P3 + D-Glycero-D-manno-heptose 1-phosphate + H+ => ADP-D-glycero-D-manno-heptose + Diphosphate in the cytosol. D-glycero-D-manno-hepose 1-phosphate adenyltransferase (EC 2.7.7.70), encoded by hldE.
- ADP-D-glycero-D-manno-heptose => ADP-L-glycero-D-manno-heptose in the cytosol. ADP-D-glycero-D-manno-heptose epimerase (EC 5.1.3.20), encoded by rfaD.
- Undecaprenyl phosphate-4-amino-4-deoxy-L-arabinose [cytosol] => Undecaprenyl phosphate-4-amino-4-deoxy-L-arabinose [periplasm]. Transport (cytoplasm to periplasm), encoded by arnF and arnE.